One subsystem of L_lactis_NZ9000 (DriesClose/Validation-PaRMMoSaHN), a genome-scale metabolic model of an organism or community that the file does not name: 5 reactions and 4 genes.

reaction | equation | compartment | EC | gene rule | PMID
L-Phenylalanine:2-oxoglutarate aminotransferase | 2-Oxoglutarate + L-Phenylalanine <=> L-Glutamate + Phenylpyruvate | cytosol | 2.6.1.1, 2.6.1.57, 2.6.1.27 | KDHFCO_00365 or KDHFCO_00920 or KDHFCO_10455 | -
L-Tyrosine:2-oxoglutarate aminotransferase | 2-Oxoglutarate + L-Tyrosine <=> L-Glutamate + p-hydroxyphenylpyruvate | cytosol | 2.6.1.1 | KDHFCO_00365 or KDHFCO_00920 or KDHFCO_10455 | -
L-arogenate:2-oxoglutarate aminotransferase | Oxaloacetate + Pretyrosine <=> L-Aspartate + Prephenate | cytosol | 2.6.1.78 | KDHFCO_00365 or KDHFCO_10455 | -
pseudotropine:NADP+ 3-oxidoreductase | NADP + Tropine <=> H+ + NADPH + Tropinone | cytosol | 1.1.1.206 | KDHFCO_09250 | -
pseudotropine:NADP+ 3-oxidoreductase | H+ + NADPH + Tropinone <=> NADP + Pseudotropine | cytosol | 1.1.1.206 | KDHFCO_09250 | -

Genes: KDHFCO_00365, KDHFCO_00920, KDHFCO_10455, KDHFCO_09250

Subsystem: tropane alkaloids biosynthesis